KBase model GCF_001263175.1: Fatty Acid Degradation
Organism: Vulgatibacter incomptus
4 reactions and 11 genes.
The model file names no subsystems; reactions are grouped by the subsystem or pathway that their identifiers have in BiGG, VMH, KEGG or MetaCyc, so a group may be only a fragment of its pathway.

1. (S)-3-Hydroxybutanoyl-CoA:NAD+ oxidoreductase, EC 1.1.1.211, 1.1.1.35
   NAD + (S)-3-Hydroxybutyryl-CoA <-> NADH + H+ + Acetoacetyl-CoA  (cytosol)
   Genes: AKJ08_RS02280 and AKJ08_RS13475
   KEGG R01975

2. Acetyl-CoA:acetyl-CoA C-acetyltransferase, EC 2.3.1.9
   2 Acetyl-CoA <-> CoA + Acetoacetyl-CoA  (cytosol)
   Genes: (AKJ08_RS13480 and AKJ08_RS09190 and AKJ08_RS02225 and AKJ08_RS05920) or (AKJ08_RS13480 and AKJ08_RS09190 and AKJ08_RS02225 and AKJ08_RS05920)
   KEGG R00238

3. (S)-3-Hydroxybutanoyl-CoA 3-epimerase, EC 5.1.2.3
   (S)-3-Hydroxybutyryl-CoA <-> (R)-3-Hydroxybutanoyl-CoA  (cytosol)
   Genes: AKJ08_RS13475
   KEGG R03276

4. (S)-3-Hydroxybutanoyl-CoA hydro-lyase, EC 4.2.1.-, 4.2.1.17, 4.2.1.55
   (S)-3-Hydroxybutyryl-CoA <-> H2O + Crotonyl-CoA  (cytosol)
   Genes: AKJ08_RS02275 and AKJ08_RS15520 and AKJ08_RS12940 and AKJ08_RS10955 and AKJ08_RS13475 and AKJ08_RS02235
   KEGG R03026

Genes: AKJ08_RS02280, AKJ08_RS13475, AKJ08_RS13480, AKJ08_RS09190, AKJ08_RS02225, AKJ08_RS05920, AKJ08_RS02275, AKJ08_RS15520, AKJ08_RS12940, AKJ08_RS10955, AKJ08_RS02235